Pathway: Metabolic pathways - Methylobacterium currus (part 9 of 10)
KEGG pathway mee01100
Organism: Methylobacterium currus (Prokaryotes > Bacteria > Alphaproteobacteria > Methylobacterium)
Projected from a reference pathway through KEGG orthologs, so not all of it need apply to this organism.

Further reactions:
  D-Arginine <=> 5-Guanidino-2-oxopentanoate. D-Arginine + 2-Oxo acid <=> 5-Guanidino-2-oxopentanoate + D-Amino acid (R02924, EC 2.6.1.21). Catalysed by D-alanine transaminase: DA075_13595.
  L-Arginine <=> Octopine. Octopine + H2O + Acceptor <=> L-Arginine + Pyruvate + Reduced acceptor (R12707). Catalysed by octopine oxidase subunit A: DA075_25040; octopine oxidase subunit B: DA075_25050.
  Indole <=> L-Tryptophan. L-Serine + Indole <=> L-Tryptophan + H2O (R00674, EC 4.2.1.20). Catalysed by tryptophan synthase alpha chain: DA075_23440; tryptophan synthase beta chain: trpB.
  3-Dehydroshikimate <=> Shikimate. Shikimate + NAD+ <=> 3-Dehydroshikimate + NADH + H+ (R06847, EC 1.1.1.24). Catalysed by quinate/shikimate dehydrogenase (NAD+): DA075_08870, DA075_24535.
  Pyridoxal phosphate <=> Pyridoxamine phosphate. Pyridoxamine phosphate + H2O + Oxygen <=> Pyridoxal phosphate + Ammonia + Hydrogen peroxide (R00277, EC 1.4.3.5). Catalysed by pyridoxamine 5'-phosphate oxidase: DA075_06480, pdxH.
  Pyridoxamine phosphate <=> Pyridoxamine. ATP + Pyridoxamine <=> ADP + Pyridoxamine phosphate (R02493, EC 2.7.1.35). Catalysed by pyridoxine kinase: DA075_16875.
  D-Gluconic acid <=> D-Glucono-1,5-lactone. D-Glucono-1,5-lactone + H2O <=> D-Gluconic acid (R01519, EC 3.1.1.17). Catalysed by gluconolactonase: DA075_02770, DA075_10500, DA075_21860, DA075_22525, DA075_26195.
  D-Gluconic acid <=> 6-Phospho-D-gluconate. ATP + D-Gluconic acid <=> ADP + 6-Phospho-D-gluconate (R01737, EC 2.7.1.12). Catalysed by gluconokinase: DA075_12025.
  O-Phospho-L-serine <=> L-Cysteine. O-Phospho-L-serine + Hydrogen sulfide <=> L-Cysteine + Orthophosphate (R07274, EC 2.5.1.47). Catalysed by cysteine synthase: cysK, DA075_15865, DA075_28580.
  Tryptamine <=> Indole-3-acetaldehyde. Tryptamine + H2O + Oxygen <=> Indole-3-acetaldehyde + Ammonia + Hydrogen peroxide (R02173, EC 1.4.3.4). Catalysed by monoamine oxidase: DA075_30015.
  Thymine <=> Thymidine. Thymidine + Orthophosphate <=> Thymine + 2-Deoxy-D-ribose 1-phosphate (R01570, EC 2.4.2.4). Catalysed by thymidine phosphorylase: deoA (DA075_19720).
  dTTP <=> dTMP. dTTP + H2O <=> dTMP + Diphosphate (R11323, EC 3.6.1.9, 3.6.1.-). Catalysed by nucleoside triphosphate diphosphatase: DA075_07010; nucleoside triphosphate pyrophosphatase: maf, DA075_24555.
  Thymidine <=> dTMP. dTMP + H2O <=> Thymidine + Orthophosphate (R01569, EC 3.1.3.5, 3.1.3.89). Catalysed by 5'/3'-nucleotidase: DA075_09470; 5'-nucleotidase: DA075_26845; 5'-nucleotidase / UDP-sugar diphosphatase: DA075_19835.
  Pimeloyl-CoA <=> 6-Carboxyhex-2-enoyl-CoA. Pimeloyl-CoA + NAD+ <=> 6-Carboxyhex-2-enoyl-CoA + NADH + H+ (R05311, EC 1.3.1.62). Catalysed by pimeloyl-CoA dehydrogenase large subunit: pimC (DA075_15020); pimeloyl-CoA dehydrogenase small subunit: DA075_15015.
  3-Hydroxypimeloyl-CoA <=> 3-Oxopimeloyl-CoA. 3-Hydroxypimeloyl-CoA + NAD+ <=> 3-Oxopimeloyl-CoA + NADH + H+ (R05305, EC 1.1.1.35). Catalysed by 3-hydroxyacyl-CoA dehydrogenase / enoyl-CoA hydratase / 3-hydroxybutyryl-CoA epimerase: DA075_10740; 3-hydroxyacyl-CoA dehydrogenase: DA075_15025.
  3-Oxopimeloyl-CoA <=> Glutaryl-CoA. 3-Oxopimeloyl-CoA + CoA <=> Glutaryl-CoA + Acetyl-CoA (R05586, EC 2.3.1.16). Catalysed by acetyl-CoA acyltransferase: DA075_15030, DA075_30625.
  Biotin <=> Biotinyl-5'-AMP. ATP + Biotin <=> Diphosphate + Biotinyl-5'-AMP (R01074, EC 6.3.4.15). Catalysed by BirA family transcriptional regulator, biotin operon repressor / biotin---[acetyl-CoA-carboxylase] ligase: DA075_08655.
  Biotinyl-5'-AMP <=> Holo-[carboxylase]. Biotinyl-5'-AMP + Apo-[carboxylase] <=> AMP + Holo-[carboxylase] (R05145, EC 6.3.4.15). Catalysed by BirA family transcriptional regulator, biotin operon repressor / biotin---[acetyl-CoA-carboxylase] ligase: DA075_08655.
  (S)-Allantoin <=> (R)(-)-Allantoin (R03925, EC 5.1.99.3). Catalysed by allantoin racemase: DA075_12730, DA075_23040.
  Allantoate <=> (S)-Ureidoglycine. Allantoate + H2O <=> (S)-Ureidoglycine + Ammonia + CO2 (R02423, EC 3.5.3.9). Catalysed by allantoate deiminase: DA075_12395, DA075_16085.
  (S)-Ureidoglycolate <=> Urea. (S)-Ureidoglycolate <=> Glyoxylate + Urea (R00776, EC 4.3.2.3). Catalysed by ureidoglycolate lyase: DA075_01140.
  Urea <=> HCO3-. Urea + 2 H2O <=> HCO3- + 2 Ammonia (R13420, EC 3.5.1.5). Catalysed by urease subunit alpha: ureC (DA075_29000); urease subunit gamma/beta: DA075_28985.
  HCO3- <=> CO2. HCO3- + H+ <=> CO2 + H2O (R10092, EC 4.2.1.1). Catalysed by carbonic anhydrase: DA075_00925, DA075_12735, DA075_27230; carbonic anhydrase: DA075_26365.
  alpha-Maltose 1-phosphate <=> Amylose. alpha-Maltose 1-phosphate + Amylose(n) <=> Orthophosphate + Amylose(n+2) (R09994, EC 2.4.99.16). Catalysed by starch synthase (maltosyl-transferring): DA075_21505.
  Starch <=> Dextrin. Starch <=> Dextrin + Maltose (R02112, EC 3.2.1.1). Catalysed by maltose alpha-D-glucosyltransferase / alpha-amylase: DA075_15830, treS (DA075_21510).
  Maltodextrin <=> Maltose. Maltodextrin + H2O <=> Maltose (R11262, EC 3.2.1.1). Catalysed by maltose alpha-D-glucosyltransferase / alpha-amylase: DA075_15830, treS.
  Maltose <=> D-Glucose. Maltose + H2O <=> 2 D-Glucose (R00028, EC 3.2.1.20). Catalysed by alpha-glucosidase: DA075_03755.
  Maltose <=> alpha,alpha-Trehalose (R01557, EC 5.4.99.16). Catalysed by maltose alpha-D-glucosyltransferase / alpha-amylase: DA075_15830, treS.
  Maltose <=> D-Glucose. Amylose + n D-Glucose <=> n Maltose (R05196, EC 2.4.1.25). Catalysed by 4-alpha-glucanotransferase: DA075_21500.
  S-Adenosyl-L-homocysteine <=> S-Inosyl-L-homocysteine. S-Adenosyl-L-homocysteine + H2O <=> S-Inosyl-L-homocysteine + Ammonia (R00193, EC 3.5.4.28). Catalysed by 5-methylthioadenosine/S-adenosylhomocysteine deaminase: DA075_02625, DA075_05715.
  4a-Hydroxytetrahydrobiopterin <=> Dihydrobiopterin. 4a-Hydroxytetrahydrobiopterin <=> Dihydrobiopterin + H2O (R04734, EC 4.2.1.96). Catalysed by 4a-hydroxytetrahydrobiopterin dehydratase: DA075_06760.
  Tetrahydrobiopterin <=> 7,8-Dihydrobiopterin. Tetrahydrobiopterin + NADP+ <=> 7,8-Dihydrobiopterin + NADPH + H+ (R11765, EC 1.5.1.3). Catalysed by dihydrofolate reductase: DA075_17765.
  L-Ornithine <=> L-Proline. L-Ornithine <=> L-Proline + Ammonia (R00671, EC 4.3.1.12). Catalysed by ornithine cyclodeaminase: DA075_05460.
  Tyramine <=> 4-Hydroxyphenylacetaldehyde. Tyramine + H2O + Oxygen <=> 4-Hydroxyphenylacetaldehyde + Ammonia + Hydrogen peroxide (R02382, EC 1.4.3.4). Catalysed by monoamine oxidase: DA075_30015.
  1-Hydroxy-1,2-dihydrolycopene <=> 3,4-Dihydroanhydrorhodovibrin. 1-Hydroxy-1,2-dihydrolycopene + S-Adenosyl-L-methionine <=> 3,4-Dihydroanhydrorhodovibrin + S-Adenosyl-L-homocysteine (R07527, EC 2.1.1.210). Catalysed by demethylspheroidene O-methyltransferase: DA075_03950.
  3,4-Dihydroanhydrorhodovibrin <=> 3',4'-Dihydrorhodovibrin. 3,4-Dihydroanhydrorhodovibrin + H2O <=> 3',4'-Dihydrorhodovibrin (R07528, EC 4.2.1.131). Catalysed by carotenoid 1,2-hydratase: DA075_03935.
  3',4'-Dihydrorhodovibrin <=> 3,4,3',4'-Tetrahydrospirilloxanthin. 3',4'-Dihydrorhodovibrin + S-Adenosyl-L-methionine <=> 3,4,3',4'-Tetrahydrospirilloxanthin + S-Adenosyl-L-homocysteine (R07529, EC 2.1.1.210). Catalysed by demethylspheroidene O-methyltransferase: DA075_03950.
  Galactosylceramide <=> Sulfatide. Sulfatide + H2O <=> Galactosylceramide + Sulfate (R04856, EC 3.1.6.1). Catalysed by arylsulfatase: DA075_29135.
  Reduced FMN <=> FMN. Reduced FMN + NADP+ <=> FMN + NADPH + H+ (R05706, EC 1.5.1.38). Catalysed by FMN reductase: msuE.
  Reduced FMN <=> Dimethylbenzimidazole. Reduced FMN + Oxygen <=> Dimethylbenzimidazole + D-Erythrose 4-phosphate + H2O (R09083, EC 1.13.11.79). Catalysed by 5,6-dimethylbenzimidazole synthase: bluB (DA075_24195).
  Reduced FMN <=> Prenylated FMNH2. Dimethylallyl phosphate + Reduced FMN <=> Prenylated FMNH2 + Orthophosphate (R11225, EC 2.5.1.129). Catalysed by flavin prenyltransferase: DA075_33395.
  S-(Hydroxymethyl)glutathione <=> S-Formylglutathione. S-(Hydroxymethyl)glutathione + NAD+ <=> S-Formylglutathione + NADH + H+ (R06983, EC 1.1.1.284). Catalysed by S-(hydroxymethyl)glutathione dehydrogenase / alcohol dehydrogenase: DA075_25115.
  S-Formylglutathione <=> Formate. S-Formylglutathione + H2O <=> Formate + Glutathione (R00527, EC 3.1.2.12). Catalysed by S-formylglutathione hydrolase: fghA (DA075_25120).
  5,6,7,8-Tetrahydromethanopterin + Formaldehyde <=> 5,10-Methylenetetrahydromethanopterin. 5,6,7,8-Tetrahydromethanopterin + Formaldehyde <=> 5,10-Methylenetetrahydromethanopterin + H2O (R08058, EC 4.2.1.147). Catalysed by 5,6,7,8-tetrahydromethanopterin hydro-lyase: fae (DA075_05745), DA075_25935.
  D-Galacturonate <=> D-Galactaro-1,5-lactone. D-Galacturonate + NAD+ <=> D-Galactaro-1,5-lactone + NADH + H+ (R10841, EC 1.1.1.203). Catalysed by uronate dehydrogenase: DA075_02785.
  Methyl acetate <=> Acetate. Methyl acetate + H2O <=> Acetate + Methanol (R10705, EC 3.1.1.114). Catalysed by methyl acetate hydrolase: DA075_11075.
  Molybdoenzyme molybdenum cofactor <=> Guanylyl molybdenum cofactor. Molybdoenzyme molybdenum cofactor + GTP <=> Guanylyl molybdenum cofactor + Diphosphate (R11581, EC 2.7.7.77). Catalysed by molybdenum cofactor guanylyltransferase: DA075_01705.
  Molybdoenzyme molybdenum cofactor <=> Cytidylyl molybdenum cofactor. Molybdoenzyme molybdenum cofactor + CTP <=> Cytidylyl molybdenum cofactor + Diphosphate (R11582, EC 2.7.7.76). Catalysed by molybdenum cofactor cytidylyltransferase: DA075_09700, DA075_09705.
  Ureidoacrylate <=> Aminoacrylate. Ureidoacrylate + H2O <=> Aminoacrylate + Carbamate (R09980, EC 3.5.1.110). Catalysed by ureidoacrylate peracid hydrolase: DA075_09385.
  Dopamine <=> 3,4-Dihydroxyphenylacetaldehyde. Dopamine + H2O + Oxygen <=> 3,4-Dihydroxyphenylacetaldehyde + Ammonia + Hydrogen peroxide (R04300, EC 1.4.3.4). Catalysed by monoamine oxidase: DA075_30015.
  3-Methoxytyramine <=> 3-Methoxy-4-hydroxyphenylacetaldehyde. 3-Methoxytyramine + H2O + Oxygen <=> 3-Methoxy-4-hydroxyphenylacetaldehyde + Hydrogen peroxide + Ammonia (R04890, EC 1.4.3.4). Catalysed by monoamine oxidase: DA075_30015.
  5-Oxoproline <=> L-Glutamate. ATP + 5-Oxoproline + 2 H2O <=> ADP + Orthophosphate + L-Glutamate (R00251, EC 3.5.2.9). Catalysed by 5-oxoprolinase (ATP-hydrolysing) subunit A: DA075_00475; 5-oxoprolinase (ATP-hydrolysing) subunit C: DA075_00465.
  Propanoate <=> Propanoyl-CoA. ATP + Propanoate + CoA <=> ADP + Orthophosphate + Propanoyl-CoA (R00920, EC 6.2.1.13). Catalysed by acetate---CoA ligase (ADP-forming): DA075_02690.
  Propanoate <=> Propanoyl-CoA. ATP + Propanoate + CoA <=> AMP + Diphosphate + Propanoyl-CoA (R00925, EC 6.2.1.1, 6.2.1.17). Catalysed by acetyl-CoA synthetase: DA075_01200, acs, DA075_20600; propionyl-CoA synthetase: prpE (DA075_11255).
  Propanoate <=> Propanoyl phosphate. ATP + Propanoate <=> ADP + Propanoyl phosphate (R01353, EC 2.7.2.1). Catalysed by acetate kinase: DA075_20865, DA075_34195.
  myo-Inositol 4-phosphate <=> myo-Inositol. myo-Inositol 4-phosphate + H2O <=> myo-Inositol + Orthophosphate (R01186, EC 3.1.3.25). Catalysed by myo-inositol-1(or 4)-monophosphatase: DA075_04830, DA075_11015, DA075_25790, DA075_30360.
  4-Aminobutyraldehyde <=> 4-Aminobutanoate. 4-Aminobutyraldehyde + NADP+ + H2O <=> 4-Aminobutanoate + NADPH + H+ (R01986, EC 1.2.1.3). Catalysed by aldehyde dehydrogenase (NAD+): DA075_01990, DA075_02040, DA075_29320.
  4-Aminobutyraldehyde <=> 4-Aminobutanoate. 4-Aminobutyraldehyde + NAD+ + H2O <=> 4-Aminobutanoate + NADH + H+ (R02549, EC 1.2.1.3). Catalysed by aldehyde dehydrogenase (NAD+): DA075_01990, DA075_02040, DA075_29320.
  Putrescine <=> N-Acetylputrescine. Acetyl-CoA + Putrescine <=> CoA + N-Acetylputrescine (R01154, EC 2.3.1.57). Catalysed by diamine N-acetyltransferase: DA075_06840.
  5-Hydroxy-N-formylkynurenine <=> 5-Hydroxykynurenine. 5-Hydroxy-N-formylkynurenine + H2O <=> 5-Hydroxykynurenine + Formate (R04911, EC 3.5.1.9). Catalysed by arylformamidase: DA075_23480, DA075_24345.
  L-Noradrenaline <=> 3,4-Dihydroxymandelaldehyde. L-Noradrenaline + H2O + Oxygen <=> 3,4-Dihydroxymandelaldehyde + Ammonia + Hydrogen peroxide (R02532, EC 1.4.3.4). Catalysed by monoamine oxidase: DA075_30015.
  3,4-Dihydroxymandelaldehyde <=> L-Adrenaline. L-Adrenaline + H2O + Oxygen <=> 3,4-Dihydroxymandelaldehyde + Methylamine + Hydrogen peroxide (R02919, EC 1.4.3.4). Catalysed by monoamine oxidase: DA075_30015.
  L-Metanephrine <=> 3-Methoxy-4-hydroxyphenylglycolaldehyde. L-Metanephrine + H2O + Oxygen <=> 3-Methoxy-4-hydroxyphenylglycolaldehyde + Hydrogen peroxide + Methylamine (R04894, EC 1.4.3.4). Catalysed by monoamine oxidase: DA075_30015.
  3,4-Dihydroxymandelaldehyde <=> 3,4-Dihydroxyphenylethyleneglycol. 3,4-Dihydroxyphenylethyleneglycol + NAD+ <=> 3,4-Dihydroxymandelaldehyde + NADH + H+ (R04880, EC 1.1.1.1). Catalysed by S-(hydroxymethyl)glutathione dehydrogenase / alcohol dehydrogenase: DA075_25115; alcohol dehydrogenase, propanol-preferring: DA075_20940.
  L-Normetanephrine <=> 3-Methoxy-4-hydroxyphenylglycolaldehyde. L-Normetanephrine + H2O + Oxygen <=> 3-Methoxy-4-hydroxyphenylglycolaldehyde + Ammonia + Hydrogen peroxide (R04893, EC 1.4.3.4). Catalysed by monoamine oxidase: DA075_30015.
  Creatinine <=> Creatine. Creatinine + H2O <=> Creatine (R01884, EC 3.5.2.10). Catalysed by creatinine amidohydrolase: DA075_16310, DA075_21590.
  N-Methylhydantoin <=> N-Carbamoylsarcosine. ATP + N-Methylhydantoin + 2 H2O <=> ADP + Orthophosphate + N-Carbamoylsarcosine (R03187, EC 3.5.2.14). Catalysed by N-methylhydantoinase A: DA075_09380, DA075_10905, DA075_17130, DA075_34135; N-methylhydantoinase B: DA075_09375, DA075_10910, DA075_17125.
  L-Glutamate 5-semialdehyde <=> L-Glutamate. L-Glutamate 5-semialdehyde + NAD+ + H2O <=> L-Glutamate + NADH + H+ (R00245, EC 1.2.1.88). Catalysed by RHH-type transcriptional regulator, proline utilization regulon repressor / proline dehydrogenase / delta 1-pyrroline-5-carboxylate dehydrogenase: DA075_00265.
  3'-Phosphoadenylyl sulfate <=> Adenylyl sulfate. 3'-Phosphoadenylyl sulfate + H2O <=> Adenylyl sulfate + Orthophosphate (R00508, EC 3.1.3.7). Catalysed by 3'(2'), 5'-bisphosphate nucleotidase: DA075_31400.
  Parapyruvate <=> Pyruvate. Parapyruvate <=> 2 Pyruvate (R00008, EC 4.1.3.17). Catalysed by 4-hydroxy-4-methyl-2-oxoglutarate aldolase: DA075_16050.
  Arabinan <=> L-Arabinose. Arabinan + H2O <=> Arabinan + L-Arabinose (R01762, EC 3.2.1.55). Catalysed by alpha-L-arabinofuranosidase: DA075_25350.
  sn-Glycerol 3-phosphate <=> Glycerone phosphate. sn-Glycerol 3-phosphate + NAD+ <=> Glycerone phosphate + NADH + H+ (R00842, EC 1.1.1.94). Catalysed by glycerol-3-phosphate dehydrogenase (NAD(P)+): DA075_20270.
  sn-Glycerol 3-phosphate <=> Glycerone phosphate. sn-Glycerol 3-phosphate + NADP+ <=> Glycerone phosphate + NADPH + H+ (R00844, EC 1.1.1.94). Catalysed by glycerol-3-phosphate dehydrogenase (NAD(P)+): DA075_20270.
  sn-Glycerol 3-phosphate <=> Glycerol. ATP + Glycerol <=> ADP + sn-Glycerol 3-phosphate (R00847, EC 2.7.1.30). Catalysed by glycerol kinase: glpK (DA075_01500).
  sn-Glycerol 3-phosphate <=> Glycerone phosphate. sn-Glycerol 3-phosphate + FAD <=> Glycerone phosphate + FADH2 (R00848, EC 1.1.5.3). Catalysed by glycerol-3-phosphate dehydrogenase: DA075_01465.
  sn-Glycerol 3-phosphate <=> 1-Acyl-sn-glycerol 3-phosphate. Acyl phosphate + sn-Glycerol 3-phosphate <=> 1-Acyl-sn-glycerol 3-phosphate + Orthophosphate (R12241, EC 2.3.1.275). Catalysed by acyl phosphate:glycerol-3-phosphate acyltransferase: DA075_04345.
  1-Aminocyclopropane-1-carboxylate <=> 2-Oxobutanoate. 1-Aminocyclopropane-1-carboxylate + H2O <=> 2-Oxobutanoate + Ammonia (R00997, EC 3.5.99.7). Catalysed by 1-aminocyclopropane-1-carboxylate deaminase: DA075_32245.
  Ethanolamine <=> Acetaldehyde. Ethanolamine <=> Acetaldehyde + Ammonia (R00749, EC 4.3.1.7). Catalysed by ethanolamine ammonia-lyase large subunit: DA075_22150; ethanolamine ammonia-lyase small subunit: DA075_22145.
  CDP-diacylglycerol <=> Phosphatidylglycerophosphate. CDP-diacylglycerol + sn-Glycerol 3-phosphate <=> CMP + Phosphatidylglycerophosphate (R01801, EC 2.7.8.5). Catalysed by CDP-diacylglycerol---glycerol-3-phosphate 3-phosphatidyltransferase: pgsA (DA075_26570).
  CDP-diacylglycerol + Phosphatidylglycerol <=> Cardiolipin. Phosphatidylglycerol + CDP-diacylglycerol <=> Cardiolipin + CMP (R02030, EC 2.7.8.41). Catalysed by cardiolipin synthase (CMP-forming): DA075_29665.
  Cardiolipin <=> Phosphatidylglycerol. 2 Phosphatidylglycerol <=> Cardiolipin + Glycerol (R07390, EC 2.7.8.-). Catalysed by cardiolipin synthase A/B: DA075_03030.
  D-Glucose 6-phosphate <=> D-Glucose. ATP + D-Glucose <=> ADP + D-Glucose 6-phosphate (R00299, EC 2.7.1.2). Catalysed by glucokinase: DA075_20520.
  D-Glucose 6-phosphate <=> D-Fructose 6-phosphate (R00771, EC 5.3.1.9). Catalysed by transaldolase / glucose-6-phosphate isomerase: tal.
  D-Glucose 6-phosphate <=> 1D-myo-Inositol 3-phosphate (R07324, EC 5.5.1.4). Catalysed by myo-inositol-1-phosphate synthase: DA075_24815.
  D-Ornithine <=> 5-Amino-2-oxopentanoic acid. D-Ornithine + 2-Oxo acid <=> 5-Amino-2-oxopentanoic acid + D-Amino acid (R02459, EC 2.6.1.21). Catalysed by D-alanine transaminase: DA075_13595.
  Glutathione <=> Cys-Gly. Glutathione + H2O <=> Cys-Gly + L-Glutamate (R00494, EC 3.4.19.13). Catalysed by gamma-glutamyltranspeptidase / glutathione hydrolase: ggt (DA075_06880), DA075_13770, DA075_15955, DA075_31190.
  Cys-Gly <=> Glycine + L-Cysteine. Cys-Gly + H2O <=> L-Cysteine + Glycine (R00899, EC 3.4.11.1, 3.4.11.2). Catalysed by leucyl aminopeptidase: DA075_24110, DA075_32080; aminopeptidase N: DA075_02975.
  Glutathione <=> (5-L-Glutamyl)-L-amino acid. Glutathione + L-Amino acid <=> Cys-Gly + (5-L-Glutamyl)-L-amino acid (R01262, EC 2.3.2.2). Catalysed by gamma-glutamyltranspeptidase / glutathione hydrolase: ggt, DA075_13770, DA075_15955, DA075_31190.
  Glutathione <=> R-S-Glutathione. RX + Glutathione <=> Halide + R-S-Glutathione (R03522, EC 2.5.1.18). Catalysed by glutathione S-transferase: DA075_03160, DA075_04200, DA075_05795, DA075_08760, DA075_09280, DA075_15905, DA075_17480, DA075_17590, DA075_20610, DA075_28700, DA075_32165, DA075_32210, DA075_33640.
  R-S-Glutathione <=> R-S-Cysteinylglycine. R-S-Glutathione + H2O <=> R-S-Cysteinylglycine + L-Glutamate (R03916, EC 2.3.2.2). Catalysed by gamma-glutamyltranspeptidase / glutathione hydrolase: ggt, DA075_13770, DA075_15955, DA075_31190.
  R-S-Cysteinylglycine <=> S-Substituted L-cysteine. R-S-Cysteinylglycine + H2O <=> S-Substituted L-cysteine + Glycine (R04951, EC 3.4.11.1, 3.4.11.2). Catalysed by leucyl aminopeptidase: DA075_24110, DA075_32080; aminopeptidase N: DA075_02975.
  Glutathione disulfide <=> Glutathione. 2 Glutathione + NADP+ <=> Glutathione disulfide + NADPH + H+ (R00115, EC 1.8.1.7). Catalysed by glutathione reductase (NADPH): gor (DA075_21625), DA075_33935, DA075_35145.
  Glutathione <=> 5-Oxoproline + Cys-Gly. Glutathione <=> Cys-Gly + 5-Oxoproline (R11861, EC 4.3.2.7). Catalysed by glutathione-specific gamma-glutamylcyclotransferase: DA075_06470, DA075_11055.
  Glutathione disulfide <=> Glutathione. Hydrogen peroxide + 2 Glutathione <=> Glutathione disulfide + 2 H2O (R00274, EC 1.11.1.9). Catalysed by glutathione peroxidase: DA075_01240, DA075_27080.
  Glutathione disulfide <=> Glutathione. 2 Glutathione + ROOH <=> Glutathione disulfide + H2O + ROH (R12578, EC 1.11.1.27). Catalysed by glutaredoxin/glutathione-dependent peroxiredoxin: DA075_26440.
  L-Fuculose 1-phosphate <=> Glycerone phosphate. L-Fuculose 1-phosphate <=> Glycerone phosphate + (S)-Lactaldehyde (R02262, EC 4.1.2.17). Catalysed by L-fuculose-phosphate aldolase: DA075_15985, DA075_18800.
  L-Fucose <=> L-Fucono-1,5-lactone. L-Fucose + NAD+ <=> L-Fucono-1,5-lactone + NADH + H+ (R08926, EC 1.1.1.122). Catalysed by D-threo-aldose 1-dehydrogenase: DA075_02660.
  L-Fucono-1,5-lactone <=> L-Fuconate. L-Fucono-1,5-lactone + H2O <=> L-Fuconate (R10689, EC 3.1.1.120). Catalysed by L-fucono-1,5-lactonase: DA075_02665.
  Nitroalkane <=> Nitrite. Ethylnitronate + Oxygen + Reduced FMN <=> Acetaldehyde + Nitrite + FMN + H2O (R00025, EC 1.13.12.16). Catalysed by nitronate monooxygenase: DA075_06895, DA075_20560.
  (R)-Malate <=> Pyruvate. (R)-Malate + NAD+ <=> Pyruvate + CO2 + NADH + H+ (R00215, EC 1.1.1.83). Catalysed by tartrate dehydrogenase/decarboxylase / D-malate dehydrogenase: DA075_07475, DA075_23700.
  4-Carboxy-4-hydroxy-2-oxoadipate <=> Oxaloacetate. 4-Carboxy-4-hydroxy-2-oxoadipate <=> Oxaloacetate + Pyruvate (R00350, EC 4.1.3.17). Catalysed by 4-hydroxy-4-methyl-2-oxoglutarate aldolase: DA075_16050.
  4-Hydroxy-2-oxoglutarate <=> Glyoxylate. 4-Hydroxy-2-oxoglutarate <=> Pyruvate + Glyoxylate (R00470, EC 4.1.3.42). Catalysed by 2-dehydro-3-deoxyphosphogluconate aldolase / (4S)-4-hydroxy-2-oxoglutarate aldolase: DA075_01550.
  L-Asparagine <=> L-Aspartate. L-Asparagine + H2O <=> L-Aspartate + Ammonia (R00485, EC 3.5.1.1, 3.5.1.38). Catalysed by L-asparaginase: DA075_09900; glutamin-(asparagin-)ase: DA075_09085; L-asparaginase / beta-aspartyl-peptidase: DA075_25170.
  ITP <=> IMP. ITP + H2O <=> IMP + Diphosphate (R00720, EC 3.6.1.66). Catalysed by XTP/dITP diphosphohydrolase: rdgB; nucleoside triphosphate diphosphatase: DA075_07010.
  ITP <=> IDP. ATP + IDP <=> ADP + ITP (R00722, EC 2.7.4.6). Catalysed by nucleoside-diphosphate kinase: DA075_05435.
  Ethanol <=> Acetaldehyde. Ethanol + NAD+ <=> Acetaldehyde + NADH + H+ (R00754, EC 1.1.1.1). Catalysed by S-(hydroxymethyl)glutathione dehydrogenase / alcohol dehydrogenase: DA075_25115; alcohol dehydrogenase, propanol-preferring: DA075_20940.
  Sucrose 6'-phosphate <=> UDP-glucose. UDP-glucose + D-Fructose 6-phosphate <=> UDP + Sucrose 6'-phosphate (R00766, EC 2.4.1.14). Catalysed by sucrose-phosphate synthase: DA075_19325.
  D-Ribose <=> D-Ribose 5-phosphate. ATP + D-Ribose <=> ADP + D-Ribose 5-phosphate (R01051, EC 2.7.1.15). Catalysed by ribokinase: DA075_20170, DA075_23090.
  O-Acetyl-L-homoserine <=> L-Homocysteine. O-Acetyl-L-homoserine + Hydrogen sulfide <=> L-Homocysteine + Acetate (R01287, EC 2.5.1.49). Catalysed by O-acetylhomoserine (thiol)-lyase: DA075_26615, DA075_26630.
  Phenyllactate <=> Phenylpyruvate. Phenyllactate + NAD+ <=> Phenylpyruvate + NADH + H+ (R01370, EC 1.1.1.237). Catalysed by hydroxycarboxylate dehydrogenase B: DA075_22540.
  Phenyllactate <=> Phenylpyruvate. Phenyllactate + NADP+ <=> Phenylpyruvate + NADPH + H+ (R01371, EC 1.1.1.237). Catalysed by hydroxycarboxylate dehydrogenase B: DA075_22540.
  Acyl-[acyl-carrier protein] <=> trans-2,3-Dehydroacyl-[acyl-carrier protein]. Acyl-[acyl-carrier protein] + NADP+ <=> trans-2,3-Dehydroacyl-[acyl-carrier protein] + NADPH + H+ (R01404, EC 1.3.1.10). Catalysed by enoyl-[acyl-carrier protein] reductase I: DA075_09020, DA075_14300, DA075_20880.
  D-Xylose <=> D-Xylonolactone. D-Xylose + NAD+ <=> D-Xylonolactone + NADH + H+ (R01429, EC 1.1.1.175). Catalysed by D-xylose 1-dehydrogenase: DA075_02855.
  D-Xylonate <=> 2-Dehydro-3-deoxy-D-xylonate. D-Xylonate <=> 2-Dehydro-3-deoxy-D-xylonate + H2O (R02429, EC 4.2.1.82). Catalysed by xylonate dehydratase: DA075_13360.
  Cob(I)alamin <=> Cobamide coenzyme. ATP + Cob(I)alamin <=> Triphosphate + Cobamide coenzyme (R01492, EC 2.5.1.17). Catalysed by cob(I)alamin adenosyltransferase: DA075_31460; cob(I)alamin adenosyltransferase: cobO.
  Deoxycytidine <=> dCMP. dCMP + H2O <=> Deoxycytidine + Orthophosphate (R01664, EC 3.1.3.5, 3.1.3.89). Catalysed by 5'/3'-nucleotidase: DA075_09470; 5'-nucleotidase: DA075_26845; 5'-nucleotidase / UDP-sugar diphosphatase: DA075_19835.
  Pyridoxal <=> Pyridoxine. Pyridoxine + NADP+ <=> Pyridoxal + NADPH + H+ (R01708, EC 1.1.1.65). Catalysed by pyridoxine 4-dehydrogenase: DA075_07205.
  Pyridoxal <=> Pyridoxamine. Pyridoxamine + H2O + Oxygen <=> Pyridoxal + Ammonia + Hydrogen peroxide (R01710, EC 1.4.3.5). Catalysed by pyridoxamine 5'-phosphate oxidase: DA075_06480, pdxH.
  Pyridoxal <=> Pyridoxine. Pyridoxine + Oxygen <=> Pyridoxal + Hydrogen peroxide (R01711, EC 1.4.3.5). Catalysed by pyridoxamine 5'-phosphate oxidase: DA075_06480, pdxH.
  (R)-S-Lactoylglutathione <=> (R)-Lactate. (R)-S-Lactoylglutathione + H2O <=> Glutathione + (R)-Lactate (R01736, EC 3.1.2.6). Catalysed by hydroxyacylglutathione hydrolase: DA075_06910, gloB (DA075_16545).
  O-Acetyl-L-homoserine <=> L-Homoserine. Acetyl-CoA + L-Homoserine <=> CoA + O-Acetyl-L-homoserine (R01776, EC 2.3.1.31). Catalysed by homoserine O-acetyltransferase/O-succinyltransferase: DA075_11825, DA075_26670.
  Quinate <=> 3-Dehydroquinate. Quinate + NAD+ <=> 3-Dehydroquinate + NADH + H+ (R01872, EC 1.1.1.24). Catalysed by quinate/shikimate dehydrogenase (NAD+): DA075_08870, DA075_24535.
  O-Acetyl-L-homoserine <=> L-Homocysteine. O-Acetyl-L-homoserine + Thiosulfate + Thioredoxin + H+ <=> L-Homocysteine + Sulfite + Thioredoxin disulfide + Acetate (R02026). Catalysed by cystathionine gamma-synthase: metB, DA075_12955; O-acetylhomoserine (thiol)-lyase: DA075_26615, DA075_26630.
  Imidazole-4-acetaldehyde <=> Imidazole-4-acetate. Imidazole-4-acetaldehyde + NAD+ + H2O <=> Imidazole-4-acetate + NADH + H+ (R04065, EC 1.2.1.3). Catalysed by aldehyde dehydrogenase (NAD+): DA075_01990, DA075_02040, DA075_29320.
  N-Methylhistamine <=> Methylimidazole acetaldehyde. N-Methylhistamine + H2O + Oxygen <=> Methylimidazole acetaldehyde + Ammonia + Hydrogen peroxide (R04674, EC 1.4.3.4). Catalysed by monoamine oxidase: DA075_30015.
  Nicotinamide-beta-riboside <=> Nicotinamide. Nicotinamide-beta-riboside + Orthophosphate <=> Nicotinamide + alpha-D-Ribose 1-phosphate (R02294, EC 2.4.2.1). Catalysed by purine-nucleoside phosphorylase: DA075_19725.
  Nicotinamide-beta-riboside <=> Nicotinamide D-ribonucleotide. Nicotinamide D-ribonucleotide + H2O <=> Nicotinamide-beta-riboside + Orthophosphate (R02323, EC 3.1.3.5). Catalysed by 5'/3'-nucleotidase: DA075_09470; 5'-nucleotidase / UDP-sugar diphosphatase: DA075_19835.
  Nicotinamide D-ribonucleotide <=> NAD+. NAD+ + H2O <=> AMP + Nicotinamide D-ribonucleotide (R00103, EC 3.6.1.22, 3.6.1.9). Catalysed by NAD+ diphosphatase: DA075_11025; nucleoside triphosphate diphosphatase: DA075_07010.
  Nicotinamide D-ribonucleotide <=> NAD+. ATP + Nicotinamide D-ribonucleotide <=> Diphosphate + NAD+ (R00137, EC 2.7.7.18). Catalysed by nicotinate-nucleotide adenylyltransferase: DA075_24030.
  Nicotinamide D-ribonucleotide <=> Nicotinate D-ribonucleotide. Nicotinamide D-ribonucleotide + H2O <=> Nicotinate D-ribonucleotide + Ammonia (R02322, EC 3.5.1.42). Catalysed by nicotinamide-nucleotide amidase: DA075_06925, DA075_15590.
  2-Dehydro-3-deoxy-L-rhamnonate <=> 2,4-Diketo-3-deoxy-L-fuconate. 2-Dehydro-3-deoxy-L-rhamnonate + NAD+ <=> 2,4-Diketo-3-deoxy-L-fuconate + NADH + H+ (R11339, EC 1.1.1.401). Catalysed by 2-dehydro-3-deoxy-L-rhamnonate dehydrogenase (NAD+): DA075_05270.
  2,4-Diketo-3-deoxy-L-fuconate <=> (S)-Lactate. 2,4-Diketo-3-deoxy-L-fuconate + H2O <=> (S)-Lactate + Pyruvate (R10691, EC 3.7.1.26). Catalysed by 2,4-didehydro-3-deoxy-L-rhamnonate hydrolase: DA075_05275, DA075_14565.
  Deoxycytidine <=> Deoxyuridine. Deoxycytidine + H2O <=> Deoxyuridine + Ammonia (R02485, EC 3.5.4.5). Catalysed by cytidine deaminase: cdd.
  Deoxyuridine <=> dUMP. dUMP + H2O <=> Deoxyuridine + Orthophosphate (R02102, EC 3.1.3.5, 3.1.3.89). Catalysed by 5'/3'-nucleotidase: DA075_09470; 5'-nucleotidase: DA075_26845; 5'-nucleotidase / UDP-sugar diphosphatase: DA075_19835.
  Deoxyuridine <=> Uracil. Deoxyuridine + Orthophosphate <=> Uracil + 2-Deoxy-D-ribose 1-phosphate (R02484, EC 2.4.2.4, 2.4.2.1). Catalysed by thymidine phosphorylase: deoA; purine-nucleoside phosphorylase: DA075_19725.
  (R)-Lactaldehyde <=> Methylglyoxal. (R)-Lactaldehyde + NAD+ <=> Methylglyoxal + NADH + H+ (R02527, EC 1.1.1.79). Catalysed by glyoxylate/hydroxypyruvate reductase: DA075_12830, DA075_21800, DA075_25435.
  (R)-S-Lactoylglutathione <=> Methylglyoxal. (R)-S-Lactoylglutathione <=> Glutathione + Methylglyoxal (R02530, EC 4.4.1.5). Catalysed by lactoylglutathione lyase: DA075_00630, DA075_02980.
  beta-D-Fructose 6-phosphate <=> alpha-D-Glucose 6-phosphate. alpha-D-Glucose 6-phosphate <=> beta-D-Fructose 6-phosphate (R02740, EC 5.3.1.9). Catalysed by transaldolase / glucose-6-phosphate isomerase: tal.
  2-Deoxy-D-ribose 1-phosphate <=> 2-Deoxy-D-ribose 5-phosphate (R02749, EC 5.4.2.7). Catalysed by phosphopentomutase: DA075_23175.
  2-Deoxy-D-ribose 5-phosphate <=> D-Glyceraldehyde 3-phosphate. 2-Deoxy-D-ribose 5-phosphate <=> D-Glyceraldehyde 3-phosphate + Acetaldehyde (R01066, EC 4.1.2.4). Catalysed by deoxyribose-phosphate aldolase: deoC (DA075_21570).
